The Consensus Genome-Scale Metabolic Model of Yeast (hongzhonglu/digital_cell_course): Sulfur metabolism
Organism: Saccharomyces cerevisiae S288C
12 reactions and 11 genes.

reaction | equation | compartment | EC | gene rule | PMID
thiosulfate:cyanide sulfurtranserase | hydrogen cyanide + thiosulfate ⇌ 2 H+ + sulphite + thiocyanate | mitochondrion | 2.8.1.1, 2.8.1.- | TUM1 or RDL1 or RDL2 | -
hypotaurine:NAD+ oxidoreductase | H2O + NAD + hypotaurine → H+ + NADH + taurine | cytoplasm | 1.8.1.3 | - | -
FMNH2-dependent alkanesulfonate monooxygenase | FMNH2 + oxygen + 2-hydroxyethane-1-sulfonate → FMN + glycolaldehyde + 2 H+ + H2O + sulphite | cytoplasm | 1.14.14.5 | - | -
sulfite reductase (NADPH2) | 4 H+ + 3 NADPH + sulphite → 3 H2O + hydrogen sulfide + 3 NADP(+) | cytoplasm | 1.8.1.2 | MET10 and MET5 | -
Hydrogen sulfide oxidation | hydrogen sulfide + 2 oxygen → H+ + sulphate | cytoplasm | - | - | -
sulfate adenylyltransferase (ADP) | ADP + H+ + sulphate → 5'-adenylyl sulfate + phosphate | cytoplasm | 2.7.7.5, 2.7.7.53 | APA1 | 2556364
adenylyl-sulfate kinase | 5'-adenylyl sulfate + ATP → 3'-phospho-5'-adenylyl sulfate + ADP + H+ | cytoplasm | 2.7.1.25 | MET14 | 1654509
phosphoadenylyl-sulfate reductase (thioredoxin) | 3'-phospho-5'-adenylyl sulfate + TRX1 → adenosine 3',5'-bismonophosphate + H+ + sulphite + TRX1 disulphide | cytoplasm | 1.8.4.8 | (TRX2 and MET16) or (TRX1 and MET16) | 2203779
3',5'-bisphosphate nucleotidase | adenosine 3',5'-bismonophosphate + H2O → AMP + phosphate | cytoplasm | 3.1.3.7 | MET22 | 7809627
3-mercaptopyruvate sulfurtransferase | TRX1 + 3-mercaptopyruvate ⇌ hydrogen sulfide + pyruvate + TRX1 disulphide | cytoplasm | 2.8.1.2 | TUM1 | -
trithionate thiosulfohydrolase | H2O + trithionate ⇌ sulphate + thiosulfate | cytoplasm | 3.12.1.1 | - | -
L-cysteine:2-oxoglutarate aminotransferase | 2-oxoglutarate + L-cysteine ⇌ L-glutamate + 3-mercaptopyruvate | cytoplasm | 2.6.1.1 | - | -